Cardiolipin Biosynthesis CL(18:1(11Z)/20:4(5Z,8Z,11Z,14Z)/18:1(9Z)/22:5(4Z,7Z,10Z,13Z,16Z)) (SMP0070622, PW071638)

Organism: Mus musculus
Category: Metabolic

Description
Cardiolipin (CL) is an important component of the inner mitochondrial membrane where it constitutes about 20% of the total lipid composition. It is essential for the optimal function of numerous enzymes that are involved in mitochondrial energy metabolism (Wikipedia). Cardiolipin biosynthesis occurs mainly in the mitochondria, but there also exists an alternative synthesis route for CDP-diacylglycerol that takes place in the endoplasmic reticulum. This second route may supplement this pathway. All membrane-localized enzymes are coloured dark green in the image. First, dihydroxyacetone phosphate (or glycerone phosphate) from glycolysis is used by the cytosolic enzyme glycerol-3-phosphate dehydrogenase [NAD(+)] to synthesize sn-glycerol 3-phosphate. Second, the mitochondrial outer membrane enzyme glycerol-3-phosphate acyltransferase esterifies an acyl-group to the sn-1 position of sn-glycerol 3-phosphate to form 1-acyl-sn-glycerol 3-phosphate (lysophosphatidic acid or LPA). Third, the enzyme 1-acyl-sn-glycerol-3-phosphate acyltransferase converts LPA into phosphatidic acid (PA or 1,2-diacyl-sn-glycerol 3-phosphate) by esterifying an acyl-group to the sn-2 position of the glycerol backbone. PA is then transferred to the inner mitochondrial membrane to continue cardiolipin synthesis. Fourth, magnesium-dependent phosphatidate cytidylyltransferase catalyzes the conversion of PA into CDP-diacylglycerol. Fifth, CDP-diacylglycerol--glycerol-3-phosphate 3-phosphatidyltransferase synthesizes phosphatidylglycerophosphate (PGP). Sixth, phosphatidylglycerophosphatase and protein-tyrosine phosphatase dephosphorylates PGP to form phosphatidylglycerol (PG). Last, cardiolipin synthase catalyzes the synthesis of cardiolipin by transferring a phosphatidyl group from a second CDP-diacylglycerol to PG. It requires a divalent metal cation cofactor.

Proteins
Glycerol-3-phosphate acyltransferase 1, mitochondrial (Gpam, Q61586); Phosphatidylglycerophosphatase and protein-tyrosine phosphatase 1 (Ptpmt1, Q66GT5); CDP-diacylglycerol--glycerol-3-phosphate 3-phosphatidyltransferase, mitochondrial (Pgs1, Q8BHF7); Phosphatidate cytidylyltransferase 2 (Cds2, Q99L43); 1-acyl-sn-glycerol-3-phosphate acyltransferase epsilon (Agpat5, Q9D1E8); Cardiolipin synthase (CMP-forming) (Crls1, Q80ZM8); Glycerol-3-phosphate dehydrogenase [NAD(+)], cytoplasmic (Gpd1, P13707)

Metabolites
Arachidonyl-CoA; CDP-DG(18:1(11Z)/20:4(5Z,8Z,11Z,14Z)); CDP-DG(18:1(9Z)/22:5(4Z,7Z,10Z,13Z,16Z)); CL(18:1(11Z)/20:4(5Z,8Z,11Z,14Z)/18:1(9Z)/22:5(4Z,7Z,10Z,13Z,16Z)); Coenzyme A; Cytidine monophosphate; Cytidine triphosphate; Dihydroxyacetone phosphate; Glycerol 3-phosphate; Hydrogen Ion; LPA(18:1(11Z)/0:0); NAD; NADH; PA(18:1(11Z)/20:4(5Z,8Z,11Z,14Z)); PG(18:1(11Z)/20:4(5Z,8Z,11Z,14Z)); PGP(18:1(11Z)/20:4(5Z,8Z,11Z,14Z)); Phosphate; Pyrophosphate; Water; cis-Vaccenoyl-CoA

Reactions and transport
1. NADH + Dihydroxyacetone phosphate + Hydrogen Ion => NAD + Glycerol 3-phosphate; catalyst: Glycerol-3-phosphate dehydrogenase [NAD(+)], cytoplasmic (Gpd1)
2. Glycerol 3-phosphate + cis-Vaccenoyl-CoA => Coenzyme A + LPA(18:1(11Z)/0:0); catalyst: Glycerol-3-phosphate acyltransferase 1, mitochondrial (Gpam)
3. Arachidonyl-CoA + LPA(18:1(11Z)/0:0) => Coenzyme A + PA(18:1(11Z)/20:4(5Z,8Z,11Z,14Z)); catalyst: 1-acyl-sn-glycerol-3-phosphate acyltransferase epsilon (Agpat5)
4. Transport: PA(18:1(11Z)/20:4(5Z,8Z,11Z,14Z)) [Mitochondrial Outer Membrane] => PA(18:1(11Z)/20:4(5Z,8Z,11Z,14Z)) [Mitochondrial Inner Membrane]
5. Cytidine triphosphate + PA(18:1(11Z)/20:4(5Z,8Z,11Z,14Z)) => CDP-DG(18:1(11Z)/20:4(5Z,8Z,11Z,14Z)) + Pyrophosphate; catalyst: Phosphatidate cytidylyltransferase 2 (Cds2); EC 2.7.7.41
6. CDP-DG(18:1(11Z)/20:4(5Z,8Z,11Z,14Z)) + Glycerol 3-phosphate => Cytidine monophosphate + PGP(18:1(11Z)/20:4(5Z,8Z,11Z,14Z)); catalyst: CDP-diacylglycerol--glycerol-3-phosphate 3-phosphatidyltransferase, mitochondrial (Pgs1); EC 2.7.8.5
7. Water + PGP(18:1(11Z)/20:4(5Z,8Z,11Z,14Z)) => PG(18:1(11Z)/20:4(5Z,8Z,11Z,14Z)) + Phosphate; catalyst: Phosphatidylglycerophosphatase and protein-tyrosine phosphatase 1 (Ptpmt1)
8. PG(18:1(11Z)/20:4(5Z,8Z,11Z,14Z)) + CDP-DG(18:1(9Z)/22:5(4Z,7Z,10Z,13Z,16Z)) => Cytidine monophosphate + CL(18:1(11Z)/20:4(5Z,8Z,11Z,14Z)/18:1(9Z)/22:5(4Z,7Z,10Z,13Z,16Z)); catalyst: Cardiolipin synthase (CMP-forming) (Crls1)

Linked pathways
Glycolysis via Dihydroxyacetone phosphate